xyloglucan degradation II (exoglucanase) in an organism or community that the file does not name
Subsystem of Generated from BioCyc Pathway/Genome Database (streppneumo/isp), a genome-scale metabolic model of an organism or community that the file does not name. It holds 3 reactions.
The model file names no subsystems; reactions are grouped by the subsystem or pathway that their identifiers have in BiGG, VMH, KEGG or MetaCyc, so a group may be only a fragment of its pathway.

reaction | equation | compartment | EC | gene rule | PMID
RXN-12400: xyloglucan XLLG oligosaccharide beta-galactosidase | XLLG xyloglucan oligosaccharide: C51H86O43 + 2 H2O: H2O <=> XXXG xyloglucan oligosaccharide: C39H66O33 + 2 beta-D-galactose: C6H12O6 | CCO-CYTOSOL | - | - | -
RXN-12399: xyloglucan XLXG oligosaccharide beta-galactosidase | XLXG xyloglucan oligosaccharide: C45H76O38 + H2O: H2O <=> XXXG xyloglucan oligosaccharide: C39H66O33 + beta-D-galactose: C6H12O6 | CCO-CYTOSOL | - | - | -
RXN-12398: xyloglucan XXLG oligosaccharide beta-galactosidase | XXLG xyloglucan oligosaccharide: C45H76O38 + H2O: H2O <=> XXXG xyloglucan oligosaccharide: C39H66O33 + beta-D-galactose: C6H12O6 | CCO-CYTOSOL | - | - | -